Glycine, serine, alanine, and threonine metabolism in Selenomonas ruminantium subsp ruminantium ATCC 12561
Subsystem of AGORA2 Selenomonas ruminantium subsp ruminantium ATCC 12561, a genome-scale metabolic model of Selenomonas ruminantium subsp ruminantium ATCC 12561, version 2.01. It holds 11 reactions and 12 genes.

- L-aspartate + ATP => 4-Phospho-L-aspartate + ADP in the cytosol. aspartate kinase, irreversible, encoded by G598_RS0112720.
- L-Aspartate 4-semialdehyde + Nicotinamide adenine dinucleotide phosphate + hydrogenphosphate <=> 4-Phospho-L-aspartate + proton + Nicotinamide adenine dinucleotide phosphate - reduced in the cytosol. aspartate-semialdehyde dehydrogenase (EC 1.2.1.11), encoded by G598_RS0104135.
- L-homoserine + Nicotinamide adenine dinucleotide <=> L-Aspartate 4-semialdehyde + proton + Nicotinamide adenine dinucleotide - reduced in the cytosol. homoserine dehydrogenase (NADH) (EC 1.1.1.3), encoded by G598_RS0105055.
- L-homoserine + Nicotinamide adenine dinucleotide phosphate <=> L-Aspartate 4-semialdehyde + proton + Nicotinamide adenine dinucleotide phosphate - reduced in the cytosol. homoserine dehydrogenase (NADPH) (EC 1.1.1.3), encoded by G598_RS0105055.
- ATP + L-homoserine => ADP + proton + O-phosphonato-L-homoserine(2-) in the cytosol. homoserine kinase (EC 2.7.1.39), encoded by G598_RS0105060.
- Water + O-phosphonato-L-homoserine(2-) => hydrogenphosphate + L-threonine in the cytosol. Threonine Synthase (EC 4.2.3.1), encoded by G598_RS0108465 or G598_RS0103360.
- L-threonine => 2-Oxobutanoate + Ammonium in the cytosol. L-Threonine Deaminase (EC 4.3.1.19), encoded by G598_RS0113240.
- 3-Phospho-D-glycerate + Nicotinamide adenine dinucleotide <=> 3-phosphonatooxypyruvate(3-) + proton + Nicotinamide adenine dinucleotide - reduced in the cytosol. 3-Phospho-D-glycerateNAD+ 2-oxidoreductase (EC 1.1.1.95), encoded by G598_RS0116465.
- 3-phosphonatooxypyruvate(3-) + L-glutamate => 2-Oxoglutarate + O-Phospho-L-serine in the cytosol. Phosphoserine Transaminase (EC 2.6.1.52), encoded by G598_RS0116490.
- Water + O-Phospho-L-serine => hydrogenphosphate + L-serine in the cytosol. Phosphoserine Phosphatase (L-Serine) (EC 3.1.3.3), no gene assigned.
- L-serine + 5,6,7,8-Tetrahydrofolate <=> Glycine + Water + 5,10-Methylenetetrahydrofolate in the cytosol. Glycine Hydroxymethyltransferase, Reversible (EC 2.1.2.1), encoded by G598_RS18100 or G598_RS0100030 or G598_RS17580.

Genes: G598_RS0104135, G598_RS0112720, G598_RS18100, G598_RS0100030, G598_RS17580, G598_RS0105055, G598_RS0105060, G598_RS0116465, G598_RS0116490, G598_RS0113240, G598_RS0108465, G598_RS0103360